One subsystem of v4.1.2 (JBiaggi/GECKO), a genome-scale metabolic model of Yarrowia lipolytica: 25 reactions and 8 genes.

1. 4PP-IP5 pyrophosphorylation to 4,5-PP2-IP4, EC 2.7.4.21
   1065.41 prot_Q6C1R8 + 4-diphospho-1D-myo-inositol pentakisphosphate + ATP + 2 H+ → 4,5-bis(diphospho)-1D-myo-inositol tetrakisphosphate + ADP + H2O  (cytoplasm)
   Genes: YALI0F14025g
   Evidence: PMID 17412958
   Note: Reaction included due to orthology with S. cerevisiae gene, added by getModelFromHomology

2. 5-diphosphoinositol-1,2,3,4,6-pentakisphosphate synthase, EC 2.7.4.21
   1065.41 prot_Q6C1R8 + ATP + H+ + myo-inositol hexakisphosphate → 5-diphospho-1D-myo-inositol pentakisphosphate + ADP  (cytoplasm)
   Genes: YALI0F14025g
   Evidence: PMID 11956213
   Note: Reaction included due to orthology with S. cerevisiae gene, added by getModelFromHomology

3. 6PP-IP5 pyrophosphorylation to 5,6-PP2-IP4, EC 2.7.4.21
   1065.41 prot_Q6C1R8 + 6-diphospho-1D-myo-inositol pentakisphosphate + ATP + 2 H+ → 5,6-bis(diphospho)-1D-myo-inositol tetrakisphosphate + ADP + H2O  (cytoplasm)
   Genes: YALI0F14025g
   Evidence: PMID 17412958
   Note: Reaction included due to orthology with S. cerevisiae gene, added by getModelFromHomology

4. diphosphoinositol-1,3,4,6-tetrakisphosphate synthase, EC 2.7.4.21
   1065.41 prot_Q6C1R8 + ATP + 5 H+ + myo-inositol 1,3,4,5,6-pentakisphosphate + 2 phosphate → 5,6-bis(diphospho)-1D-myo-inositol tetrakisphosphate + ADP + 2 H2O  (cytoplasm)
   Genes: YALI0F14025g
   Evidence: PMID 11956213
   Note: Reaction included due to orthology with S. cerevisiae gene, added by getModelFromHomology

5. myo-inositol 1-phosphatase, EC 3.1.3.25
   0.0332566 prot_Q6CAB0 + 1D-myo-inositol 1-phosphate + H2O → myo-inositol + phosphate  (cytoplasm)
   Genes: YALI0D04378g
   Evidence: PMID 10844654
   Note: Reaction included due to orthology and bidirectional BLAST with S. cerevisiae gene, added by getModelFromHomology

6. PI 4,5-P2 phospholipase C, EC 3.1.4.11
   1-phosphatidyl-1D-myo-inositol 4,5-bisphosphate + 0.0343943 prot_Q6CD33 + H2O → diglyceride + H+ + 1D-myo-inositol 1,4,5-trisphosphate  (cytoplasm)
   Genes: YALI0C04180g
   Evidence: PMID 17382260
   Note: Reaction included due to bidirectional BLAST with S. cerevisiae gene, collapsed lipid metabolism

7. PI 4,5-P2 phospholipase C, EC 3.1.4.11
   1-phosphatidyl-1D-myo-inositol 4,5-bisphosphate [nucleus] + 0.0343943 prot_Q6CD33 [cytoplasm] + H2O [nucleus] → diglyceride [nucleus] + 1D-myo-inositol 1,4,5-trisphosphate [nucleus] + H+ [nucleus]
   Genes: YALI0C04180g
   Evidence: PMID 17382260
   Note: Reaction included due to bidirectional BLAST with S. cerevisiae gene, collapsed lipid metabolism

8. inositol-1,4,5-triphosphate 6-kinase, nucleus, EC 2.7.1.151
   0.908235 prot_Q6CF09 [cytoplasm] + 1D-myo-inositol 1,4,5-trisphosphate [nucleus] + ATP [nucleus] + H+ [nucleus] → 1D-myo-inositol 1,4,5,6-tetrakisphosphate [nucleus] + ADP [nucleus]
   Genes: YALI0B11286g
   Evidence: PMID 11956213
   Note: Reaction included due to orthology with S. cerevisiae gene, added by getModelFromHomology

9. inositol-1,4,5,6- tetrakisphosphate 3-kinase, nucleus, EC 2.7.1.151
   0.908235 prot_Q6CF09 [cytoplasm] + 1D-myo-inositol 1,4,5,6-tetrakisphosphate [nucleus] + ATP [nucleus] + H+ [nucleus] → ADP [nucleus] + myo-inositol 1,3,4,5,6-pentakisphosphate [nucleus]
   Genes: YALI0B11286g
   Evidence: PMID 11956213
   Note: Reaction included due to orthology with S. cerevisiae gene, added by getModelFromHomology

10. inositol-1,3,4,5,6-pentakisphosphate 2-kinase, EC 2.7.1.158
   12.4667 prot_Q6C6Q7 [cytoplasm] + ATP [nucleus] + H+ [nucleus] + myo-inositol 1,3,4,5,6-pentakisphosphate [nucleus] → ADP [nucleus] + myo-inositol hexakisphosphate [nucleus]
   Genes: YALI0E07161g
   Evidence: PMID 10960485
   Note: Reaction curated in iYali4.0

11. inositol-1,4,5-trisphosphate 3-kinase, nucleus, EC 2.7.1.151
   0.908235 prot_Q6CF09 [cytoplasm] + 1D-myo-inositol 1,4,5-trisphosphate [nucleus] + ATP [nucleus] + H+ [nucleus] → 1D-myo-inositol 1,3,4,5-tetrakisphosphate [nucleus] + ADP [nucleus]
   Genes: YALI0B11286g
   Evidence: PMID 11956213
   Note: Reaction included due to orthology with S. cerevisiae gene, added by getModelFromHomology

12. inositol-1,3,4,5-triphosphate 6-kinase, nucleus, EC 2.7.1.151
   0.908235 prot_Q6CF09 [cytoplasm] + 1D-myo-inositol 1,3,4,5-tetrakisphosphate [nucleus] + ATP [nucleus] + H+ [nucleus] → ADP [nucleus] + myo-inositol 1,3,4,5,6-pentakisphosphate [nucleus]
   Genes: YALI0B11286g
   Evidence: PMID 11956213
   Note: Reaction included due to orthology with S. cerevisiae gene, added by getModelFromHomology

13. PI 3-P phosphatase, EC 3.1.3.-
   1-phosphatidyl-1D-myo-inositol 3-phosphate [endoplasmic reticulum membrane] + 6.22319 prot_Q6CA45 [cytoplasm] + H2O [endoplasmic reticulum membrane] → 1-phosphatidyl-1D-myo-inositol [endoplasmic reticulum membrane] + phosphate [endoplasmic reticulum membrane]
   Genes: YALI0D05995g
   Evidence: PMID 22345606
   Note: Reaction included due to bidirectional BLAST with S. cerevisiae gene, collapsed lipid metabolism

14. PI 3-P phosphatase, EC 3.1.3.-
   1-phosphatidyl-1D-myo-inositol 3-phosphate [Golgi membrane] + 6.22319 prot_Q6CA45 [cytoplasm] + H2O [Golgi membrane] → 1-phosphatidyl-1D-myo-inositol [Golgi membrane] + phosphate [Golgi membrane]
   Genes: YALI0D05995g
   Evidence: PMID 22345606
   Note: Reaction included due to bidirectional BLAST with S. cerevisiae gene, collapsed lipid metabolism

15. PI 4-P phosphatase, EC 3.1.3.-
   1-phosphatidyl-1D-myo-inositol 4-phosphate [Golgi membrane] + 7.00183 prot_Q6CA45 [cytoplasm] + H2O [Golgi membrane] → 1-phosphatidyl-1D-myo-inositol [Golgi membrane] + phosphate [Golgi membrane]
   Genes: YALI0D05995g
   Evidence: PMID 22345606
   Note: Reaction included due to bidirectional BLAST with S. cerevisiae gene, collapsed lipid metabolism

16. PI 3,5-P2 phosphatase, EC 3.1.3.-, 3.1.3.36
   1-phosphatidyl-1D-myo-inositol 3,5-bisphosphate [cell envelope] + 2.9876 prot_Q6CA28 [cytoplasm] + H2O [cell envelope] → 1-phosphatidyl-1D-myo-inositol 3-phosphate [cell envelope] + phosphate [cell envelope]
   Genes: YALI0D06413g
   Evidence: PMID 22345606
   Note: Reaction included due to bidirectional BLAST with S. cerevisiae gene, collapsed lipid metabolism

17. PI 3-P phosphatase, EC 3.1.3.-, 3.1.3.36
   1-phosphatidyl-1D-myo-inositol 3-phosphate [cell envelope] + 2.9876 prot_Q6CA28 [cytoplasm] + H2O [cell envelope] → 1-phosphatidyl-1D-myo-inositol [cell envelope] + phosphate [cell envelope]
   Genes: YALI0D06413g
   Evidence: PMID 22345606
   Note: Reaction included due to bidirectional BLAST with S. cerevisiae gene, collapsed lipid metabolism

18. PI 3,5-P2 phosphatase, EC 3.1.3.-, 3.1.3.36
   1-phosphatidyl-1D-myo-inositol 3,5-bisphosphate + 2.9876 prot_Q6CA28 + H2O → 1-phosphatidyl-1D-myo-inositol 3-phosphate + phosphate  (cytoplasm)
   Genes: YALI0D06413g
   Evidence: PMID 22345606
   Note: Reaction included due to bidirectional BLAST with S. cerevisiae gene, collapsed lipid metabolism

19. PI 3-P phosphatase, EC 3.1.3.-, 3.1.3.36, 3.1.3.64
   1-phosphatidyl-1D-myo-inositol 3-phosphate + 2.9876 prot_Q6CA28 + H2O → 1-phosphatidyl-1D-myo-inositol + phosphate  (cytoplasm)
   Genes: YALI0D06413g
   Evidence: PMID 22345606
   Note: Reaction included due to bidirectional BLAST with S. cerevisiae gene, collapsed lipid metabolism

20. PI 4,5-P2 phosphatase, EC 3.1.3.-, 3.1.3.36
   1-phosphatidyl-1D-myo-inositol 4,5-bisphosphate [cell envelope] + 2.9876 prot_Q6CA28 [cytoplasm] + H2O [cell envelope] → 1-phosphatidyl-1D-myo-inositol 4-phosphate [cell envelope] + phosphate [cell envelope]
   Genes: YALI0D06413g
   Evidence: PMID 22345606
   Note: Reaction included due to bidirectional BLAST with S. cerevisiae gene, collapsed lipid metabolism

21. PI 4-P phosphatase, EC 3.1.3.-, 3.1.3.36
   1-phosphatidyl-1D-myo-inositol 4-phosphate [cell envelope] + 2.9876 prot_Q6CA28 [cytoplasm] + H2O [cell envelope] → 1-phosphatidyl-1D-myo-inositol [cell envelope] + phosphate [cell envelope]
   Genes: YALI0D06413g
   Evidence: PMID 22345606
   Note: Reaction included due to bidirectional BLAST with S. cerevisiae gene, collapsed lipid metabolism

22. PI 4,5-P2 phosphatase, EC 3.1.3.-, 3.1.3.36
   1-phosphatidyl-1D-myo-inositol 4,5-bisphosphate + 2.9876 prot_Q6CA28 + H2O → 1-phosphatidyl-1D-myo-inositol 4-phosphate + phosphate  (cytoplasm)
   Genes: YALI0D06413g
   Evidence: PMID 22345606
   Note: Reaction included due to bidirectional BLAST with S. cerevisiae gene, collapsed lipid metabolism

23. PI 4-P phosphatase, EC 3.1.3.-, 3.1.3.36
   1-phosphatidyl-1D-myo-inositol 4-phosphate + 2.9876 prot_Q6CA28 + H2O → 1-phosphatidyl-1D-myo-inositol + phosphate  (cytoplasm)
   Genes: YALI0D06413g
   Evidence: PMID 22345606
   Note: Reaction included due to bidirectional BLAST with S. cerevisiae gene, collapsed lipid metabolism

24. PI 4,5-P2 phosphatase, EC 3.1.3.36
   1-phosphatidyl-1D-myo-inositol 4,5-bisphosphate [endoplasmic reticulum membrane] + 0.722804 prot_Q6C1Z2 [cytoplasm] + H2O [endoplasmic reticulum membrane] → 1-phosphatidyl-1D-myo-inositol 4-phosphate [endoplasmic reticulum membrane] + phosphate [endoplasmic reticulum membrane]
   Genes: YALI0F12177g
   Evidence: PMID 22345606
   Note: Reaction included due to bidirectional BLAST with S. cerevisiae gene, collapsed lipid metabolism

25. PI 4-P phosphatase, EC 3.1.3.-
   1-phosphatidyl-1D-myo-inositol 4-phosphate [endoplasmic reticulum membrane] + 7.00183 prot_Q6CA45 [cytoplasm] + H2O [endoplasmic reticulum membrane] → 1-phosphatidyl-1D-myo-inositol [endoplasmic reticulum membrane] + phosphate [endoplasmic reticulum membrane]
   Genes: YALI0D05995g
   Evidence: PMID 22345606
   Note: Reaction included due to bidirectional BLAST with S. cerevisiae gene, collapsed lipid metabolism

Genes: YALI0F14025g, YALI0E07161g, YALI0B11286g, YALI0D04378g, YALI0C04180g, YALI0D06413g, YALI0D05995g, YALI0F12177g

Subsystem: Phosphatidylinositol signaling system